rm_A_aegypti (natJimenez/eukaryo_methods): Glyoxylate and dicarboxylate metabolism
Organism: an organism or community that the file does not name
9 reactions and 22 genes.
The model file names no subsystems; reactions are grouped by the subsystem or pathway that their identifiers have in BiGG, VMH, KEGG or MetaCyc, so a group may be only a fragment of its pathway.

- 2-phosphoglycolate + H2O → glycolate + phosphate in the system. phosphoglycolate phosphatase;2-phosphoglycerate phosphatase (EC 3.1.3.18), encoded by XP_001660159.2 or XP_021695477.1 or XP_021707935.1.
- glycolate + NAD+ ⇌ glyoxylate + NADH + H+ in the system. glyoxylate reductase;glycolate dehydrogenase (EC 1.1.1.26), encoded by XP_001650858.1 or XP_001650860.1 or XP_021693117.1 or XP_021693119.1 or XP_021693120.1.
- butanoyl-CoA + glyoxylate + H2O → CoA + 3-ethylmalate + H+ in the system. 3-ethylmalate synthase (EC 2.3.3.7), encoded by XP_001663102.2.
- glyoxylate + NADPH + H+ → glycolate + NADP+ in the system. glyoxylate reductase;glyoxylate reductase (NADP+) (EC 1.1.1.79), encoded by XP_001649337.1 or XP_001653924.1 or XP_021701381.1 or XP_021701382.1.
- glycolate + oxygen → glyoxylate + hydrogen peroxide in the system. glycolate oxidase (EC 1.1.3.15), encoded by XP_001649565.2 or XP_001649576.2.
- FORMYL-THF-GLU-N + H2O → formate + H+ + THF-GLU-N in the system. 10-formyltetrahydrofolate hydrolase;formyltetrahydrofolate deformylase (EC 3.5.1.10), encoded by XP_021701277.1.
- glycine + NAD+ + THF-GLU-N ⇌ ammonium + CO2 + METHYLENE-THF-GLU-N + NADH in the system. glycine decarboxylase;glycine cleavage complex;gcv system, encoded by XP_001652343.2 or XP_001660716.2 or XP_021697917.1.
- 2 hydrogen peroxide → oxygen + 2 H2O in the system. catalase (EC 1.11.1.6, 1.11.1.21), encoded by XP_001663600.1 or XP_011493719.1.
- hydroxypyruvate ⇌ tartronate semialdehyde in the system. hydroxypyruvate isomerase (EC 5.3.1.22), encoded by XP_001654840.2.

Genes: XP_001650858.1, XP_001650860.1, XP_021693117.1, XP_021693119.1, XP_021693120.1, XP_001660159.2, XP_021695477.1, XP_021707935.1, XP_001652343.2, XP_001660716.2, XP_021697917.1, XP_001663102.2, XP_001649337.1, XP_001653924.1, XP_021701381.1, XP_021701382.1, XP_021701277.1, XP_001663600.1, XP_011493719.1, XP_001654840.2, XP_001649565.2, XP_001649576.2